One subsystem of 1382922.3 (emmamglass/Bacterial_Pathogens_GENRE_Database), a genome-scale metabolic model of Helicobacter pylori oki128: 3 reactions and 1 gene.
The model file names no subsystems; reactions are grouped by the subsystem or pathway that their identifiers have in BiGG, VMH, KEGG or MetaCyc, so a group may be only a fragment of its pathway.
The model names genes by KEGG entries, such as hya:HY04AAS1_1631. These are probably homologs, not this organism's own genes.

reaction | equation | compartment | EC | gene rule | PMID
2-phenyl-1,3-propanediol monocarbamate:NAD+ oxidoreductase | 2-Phenyl-1,3-propanediol monocarbamate + NAD ⇌ 3-Carbamoyl-2-phenylpropionaldehyde + NADH + H+ | cytosol | 1.1.1.1 | hya:HY04AAS1_1631 | -
4-hydroxy-5-phenyltetrahydro-1,3-oxazin-2-one:NAD+ oxidoreductase | 4-Hydroxy-5-phenyltetrahydro-1,3-oxazin-2-one + NAD → 5-Phenyl-1,3-oxazinane-2,4-dione + NADH + H+ | cytosol | 1.1.1.1 | hya:HY04AAS1_1631 | -
alcophosphamide:NAD+ oxidoreductase | Aldophosphamide + NADH + H+ ⇌ Alcophosphamide + NAD | cytosol | 1.1.1.1 | hya:HY04AAS1_1631 | -

Subsystem: Drug metabolism - cytochrome P450